One subsystem of B_wexlerae (DriesClose/Validation-PaRMMoSaHN), a genome-scale metabolic model of an organism or community that the file does not name: 7 reactions and 6 genes.

reaction | equation | compartment | EC | gene rule | PMID
meso-2,6-diaminoheptanedioate carboxy-lyase (L-lysine-forming) | H+ + meso-2,6-Diaminopimelate → CO2 + L-Lysine | cytosol | 4.1.1.20 | KMAKEL_00585 | -
ATP:L-aspartate 4-phosphotransferase | ATP + L-Aspartate ⇌ ADP + 4-Phospho-L-aspartate | cytosol | 2.7.2.4 | KMAKEL_11755 | -
L-Aspartate-4-semialdehyde:NADP+ oxidoreductase (phosphorylating) | Phosphate + NADP + L-Aspartate4-semialdehyde ⇌ H+ + NADPH + 4-Phospho-L-aspartate | cytosol | 1.2.1.11 | KMAKEL_01320 | -
L-Aspartate-4-semialdehyde hydro-lyase (adding pyruvate and cyclizing) | Pyruvate + L-Aspartate4-semialdehyde → H2O + H+ + (2S,4S)-4-Hydroxy-2,3,4,5-tetrahydrodipicolinate | cytosol | 4.3.3.7, 4.2.1.52 | KMAKEL_11685 | -
2,3,4,5-Tetrahydrodipicolinate:NAD+ oxidoreductase | H+ + NADH + (2S,4S)-4-Hydroxy-2,3,4,5-tetrahydrodipicolinate → H2O + NAD + tetrahydrodipicolinate | cytosol | 1.17.1.8, 1.3.1.26 | KMAKEL_11690 | -
2,3,4,5-Tetrahydrodipicolinate:NADP+ oxidoreductase | H+ + NADPH + (2S,4S)-4-Hydroxy-2,3,4,5-tetrahydrodipicolinate → H2O + NADP + tetrahydrodipicolinate | cytosol | 1.17.1.8, 1.3.1.26 | KMAKEL_11690 | -
meso-2,6-diaminoheptanedioate:NADP+ oxidoreductase (deaminating) | H2O + NADP + meso-2,6-Diaminopimelate ⇌ H+ + NH3 + NADPH + L-2-Amino-6-oxopimelate | cytosol | 1.4.1.16 | KMAKEL_02525 | -

Subsystem: L-lysine biosynthesis III